One subsystem of Barnesiella_intestinihominis_YIT_11860_SEED_model (LuisSoares/MMinte), a genome-scale metabolic model of Barnesiella intestinihominis YIT 11860: 9 reactions and 13 genes.
The model file names no subsystems; reactions are grouped by the subsystem or pathway that their identifiers have in BiGG, VMH, KEGG or MetaCyc, so a group may be only a fragment of its pathway.

1. ATP:D-tagatose-6-phosphate 1-phosphotransferase, EC 2.7.1.11, 2.7.1.144, 2.7.1.56
   ATP + D-Tagatose 6-phosphate <=> ADP + H+ + D-Tagatose 1,6-biphosphate  (cytosol_0)
   Genes: fig|742726.3.peg.820 or RefSeq.742726.3.ADLE01000008.CDS.106913.107731.fwd or (RefSeq.742726.3.ADLE01000011.CDS.104158.105309.rev or fig|742726.3.peg.1723)

2. UDPglucose 4-epimerase, EC 5.1.3.2
   UDP-glucose <=> UDP-galactose  (cytosol_0)
   Genes: fig|742726.3.peg.2491 or RefSeq.742726.3.ADLE01000016.CDS.9250.10284.fwd

3. a-galactosidase (stachyose), EC 3.2.1.22
   H2O + Stachyose => Galactose + Melitose  (cytosol_0)
   Genes: fig|742726.3.peg.2381 or fig|742726.3.peg.2374 or fig|742726.3.peg.937

4. melibiose galactohydrolase, EC 3.2.1.22
   H2O + Melibiose <=> D-Glucose + Galactose  (cytosol_0)
   Genes: fig|742726.3.peg.2381 or fig|742726.3.peg.2374 or fig|742726.3.peg.937

5. ATP:D-galactose 1-phosphotransferase, EC 2.7.1.6
   ATP + Galactose <=> ADP + H+ + D-Galactose 1-phosphate  (cytosol_0)
   Genes: RefSeq.742726.3.ADLE01000011.CDS.104158.105309.rev or fig|742726.3.peg.1723

6. Raffinose galactohydrolase, EC 3.2.1.22
   H2O + Melitose => Sucrose + Galactose  (cytosol_0)
   Genes: fig|742726.3.peg.2381 or fig|742726.3.peg.2374 or fig|742726.3.peg.937

7. sucrose glucohydrolase, EC 3.2.1.10, 3.2.1.20, 3.2.1.48
   H2O + Sucrose => D-Glucose + D-Fructose  (cytosol_0)
   Genes: fig|742726.3.peg.315 or fig|742726.3.peg.53

8. 2 dehydro 3 deoxy D galactonate 6 phosphate D glyceraldehyde 3 phosphate lyase pyruvate forming, EC 4.1.2.21, 4.1.2.55
   2-Dehydro-3-deoxy-D-galactonate 6-phosphate <=> Pyruvate + Glyceraldehyde3-phosphate  (cytosol_0)
   Genes: RefSeq.742726.3.ADLE01000015.CDS.259848.260201.fwd or fig|742726.3.peg.2385

9. rxn03838, EC 3.2.1.22
   H2O + Manninotriose => Galactose + Melibiose  (cytosol_0)
   Genes: fig|742726.3.peg.2381 or fig|742726.3.peg.2374 or fig|742726.3.peg.937

Subsystem: Galactose metabolism